O-Antigen repeat unit biosynthesis - Escherichia coli APEC O1 (APEC)
KEGG pathway ecv00542
Organism: Escherichia coli APEC O1 (APEC) (Prokaryotes > Bacteria > Enterobacteria > Escherichia)
Derived from the reference map by orthology, which does not show that the pathway is active here.
Class: Metabolism > Glycan biosynthesis and metabolism

Genes
rfe (APECO1_2690): UDP-GlcNAc:undecaprenylphosphate GlcNAc-1-phosphate transferase [K02851; EC 2.7.8.33, 2.7.8.35]
